AGORA2 Streptococcus agalactiae FSL S3 586: Pyruvate metabolism
Organism: Streptococcus agalactiae FSL S3 586
23 reactions and 38 genes.

1. aldehyde dehydrogenase (aminoacetaldehyde, nad[c]) (AACGLYDH), EC 1.2.1.3
   Aminoacetaldehyde + Water + Nicotinamide adenine dinucleotide <=> Glycine + 2 proton + Nicotinamide adenine dinucleotide - reduced  (cytosol)
   Genes: WP_000323650.1
   MetaNetX MNXR27865

2. acetate kinase (ACKr), EC 2.7.2.1
   Acetate + ATP <=> Acetyl phosphate + ADP  (cytosol)
   Genes: WP_000047534.1 or SAG0014_RS16335
   MetaNetX MNXR390

3. phosphotransacetylase (PTAr), EC 2.3.1.8
   Acetyl-CoA + hydrogenphosphate <=> Acetyl phosphate + Coenzyme A  (cytosol)
   Genes: WP_032459561.1 or SAG0014_RS14445
   MetaNetX MNXR4502

4. acetoin dehydrogenase (ACTD), EC 1.1.1.5
   (R)-Acetoin + Nicotinamide adenine dinucleotide => Diacetyl + proton + Nicotinamide adenine dinucleotide - reduced  (cytosol)
   Genes: SAG0014_RS18430
   MetaNetX MNXR15024

5. (R)-Acetoin racemase (ACTNR)
   (R)-Acetoin <=> (S)-Acetoin  (cytosol)
   Genes: SAG0014_RS25380 or WP_000106175.1

6. alcohol dehydrogenase (glycerol) (ALCD19), EC 1.1.1.1
   D-Glyceraldehyde + proton + Nicotinamide adenine dinucleotide - reduced <=> Glycerol + Nicotinamide adenine dinucleotide  (cytosol)
   Genes: WP_001200715.1 or SAG0014_RS22500 or SAG0014_RS13740 or SAG0014_RS22495
   MetaNetX MNXR68334

7. S lactate acetaldehyde lyase formate forming (LACL)
   L-lactate => Acetaldehyde + Formate  (cytosol)
   Genes: SAG0014_RS23295

8. acetaldehyde dehydrogenase (acetylating) (ACALD), EC 1.2.1.10
   Acetaldehyde + Coenzyme A + Nicotinamide adenine dinucleotide <=> Acetyl-CoA + proton + Nicotinamide adenine dinucleotide - reduced  (cytosol)
   Genes: SAG0014_RS22500
   MetaNetX MNXR353

9. Acetyl-CoA:carbon-dioxide ligase (ADP-forming) (ACCOACL), EC 6.4.1.2
   Acetyl-CoA + Carboxybiotin-carboxyl-carrier protein => Holocarboxylase (biotin covalent bound to Lys residue of apoC) + Malonyl-CoA  (cytosol)
   Genes: SAG0014_RS14140 and SAG0014_RS14145
   MetaNetX MNXR48676

10. L-Lactate dehydrogenase, irreversible (L_LACD)
   2 Ferricytochrome c + L-lactate => 2 Ferrocytochrome C + 2 proton + Pyruvate  (cytosol)
   Genes: SAG0014_RS22915 or WP_000197049.1 or SAG0014_RS13905 or QOR44_RS04470 [WP_000127487.1]

11. 2-aceto-2-hydroxybutanoate synthase (ACHBS), EC 2.2.1.6
   2-Oxobutanoate + proton + Pyruvate => (S)-2-Aceto-2-hydroxybutanoate + Carbon dioxide  (cytosol)
   Genes: alsS [WP_000140344.1]
   MetaNetX MNXR76182

12. D-Lactate Dehydrogenase (LDH_D), EC 1.1.1.28
   D-lactate + Nicotinamide adenine dinucleotide <=> proton + Nicotinamide adenine dinucleotide - reduced + Pyruvate  (cytosol)
   Genes: SAG0014_RS19605 or SAG0014_RS19605
   Rhea 16372; KEGG R00704; MetaNetX MNXR101037

13. pyruvate formate lyase (PFL), EC 2.3.1.54
   Coenzyme A + Pyruvate => Acetyl-CoA + Formate  (cytosol)
   Genes: (SAG0014_RS25145 or SAG0014_RS18555) or (SAG0014_RS20035 or SAG0014_RS15310)
   MetaNetX MNXR4175

14. L-Lactate dehydrogenase (ubiquinone) (L_LACD2), EC 1.1.2.3
   L-lactate + Ubiquinone-8 => Pyruvate + Ubiquinol-8  (cytosol)
   Genes: WP_000197049.1 or SAG0014_RS22915 or SAG0014_RS13905 or QOR44_RS04470 [WP_000127487.1]
   MetaNetX MNXR55668

15. L-Lactate dehydrogenase (menaquinone) (L_LACD3), EC 1.1.2.3
   L-lactate + Menaquinone 8 => Menaquinol 8 + Pyruvate  (cytosol)
   Genes: WP_000197049.1 or SAG0014_RS22915 or SAG0014_RS13905 or QOR44_RS04470 [WP_000127487.1]
   MetaNetX MNXR69304

16. Malic Enzyme (NADP) (ME2), EC 1.1.1.40
   L-malate + Nicotinamide adenine dinucleotide phosphate => Carbon dioxide + Nicotinamide adenine dinucleotide phosphate - reduced + Pyruvate  (cytosol)
   Genes: SAG0014_RS25475
   Rhea 18256; KEGG R00216; MetaNetX MNXR101443

17. phosphoenolpyruvate carboxylase, reversible (PPCr), EC 4.1.1.31
   proton + Oxaloacetate + hydrogenphosphate <=> Carbon dioxide + Water + Phosphoenolpyruvate  (cytosol)
   Genes: WP_000019272.1 or SAG0014_RS16995
   MetaNetX MNXR4381

18. Dihydroxyacetone phosphotransferase (DHAPT), EC 2.7.1.121
   glycerone + Phosphoenolpyruvate => Dihydroxyacetone phosphate + Pyruvate  (cytosol)
   Genes: SAG0014_RS24045 or SAG0014_RS24045 or SAG0014_RS24050 or SAG0014_RS24055
   MetaNetX MNXR1539

19. Pyrophosphate:acetate phosphotransferase (PPIACPT)
   Acetate + Diphosphate => Acetyl phosphate + hydrogenphosphate  (cytosol)
   Genes: SAG0014_RS20550 or arcC [WP_001074357.1] or SAG0014_RS18255 or WP_000237851.1
   MetaNetX MNXR8294

20. D-Lactate dehydrogenase irreversible (D_LACD), EC 1.1.2.4, 1.1.2.5
   2 Ferricytochrome c + D-lactate => 2 Ferrocytochrome C + 2 proton + Pyruvate  (cytosol)
   Genes: SAG0014_RS19605
   MetaNetX MNXR68632

21. Hydroxyacylglutathione Hydrolase (GLYOX), EC 3.1.2.6
   Water + (R)-S-lactoylglutathionate(1-) => Reduced glutathione + proton + D-lactate  (cytosol)
   Genes: SAG0014_RS18435
   Rhea 25248; KEGG R01736; MetaNetX MNXR100353

22. Lactoylglutathione Lyase (LGTHL), EC 4.4.1.5
   Reduced glutathione + methylglyoxal => (R)-S-lactoylglutathionate(1-)  (cytosol)
   Genes: WP_001116200.1 or SAG0014_RS18365
   Rhea 19072; KEGG R02530; MetaNetX MNXR100355

23. D-lactate dehydrogenase (LDH_D2), EC 1.1.2.4
   D-lactate + Ubiquinone-8 => Pyruvate + Ubiquinol-8  (cytosol)
   Genes: SAG0014_RS19605
   MetaNetX MNXR69308

Genes: WP_000323650.1, SAG0014_RS22500, SAG0014_RS14140, SAG0014_RS14145, alsS, WP_000047534.1, SAG0014_RS16335, SAG0014_RS18430, SAG0014_RS25380, WP_000106175.1, WP_001200715.1, SAG0014_RS13740, SAG0014_RS22495, SAG0014_RS24045, SAG0014_RS24050, SAG0014_RS24055, SAG0014_RS19605, SAG0014_RS18435, SAG0014_RS23295, WP_001116200.1, SAG0014_RS18365, SAG0014_RS22915, WP_000197049.1, SAG0014_RS13905, QOR44_RS04470, SAG0014_RS25475, SAG0014_RS25145, SAG0014_RS18555, SAG0014_RS20035, SAG0014_RS15310, WP_000019272.1, SAG0014_RS16995, SAG0014_RS20550, arcC, SAG0014_RS18255, WP_000237851.1, WP_032459561.1, SAG0014_RS14445